# Microbial metabolism in diverse environments - Scheffersomyces stipitis (part 1 of 2)
KEGG pathway pic01120
Organism: Scheffersomyces stipitis (Eukaryotes > Fungi > Ascomycetes > Pichiomycetes)
Derived from the reference map by orthology, which does not show that the pathway is active here.
Class: Pathway map

Pentose phosphate pathway (Pentose phosphate cycle) (module M00004, complete in this genome):
Step 1: beta-D-Glucose 6-phosphate <=> D-Glucono-1,5-lactone 6-phosphate. beta-D-Glucose 6-phosphate + NADP+ <=> D-Glucono-1,5-lactone 6-phosphate + NADPH + H+ (R02736, EC 1.1.1.363, 1.1.1.49). Catalysed by glucose-6-phosphate 1-dehydrogenase: ZWF1 (PICST_85065). Alternatively: beta-D-Glucose 6-phosphate + NAD+ <=> D-Glucono-1,5-lactone 6-phosphate + NADH + H+ (R10907, EC 1.1.1.363). Catalysed by glucose-6-phosphate 1-dehydrogenase: ZWF1.
Step 2: D-Glucono-1,5-lactone 6-phosphate <=> 6-Phospho-D-gluconate. D-Glucono-1,5-lactone 6-phosphate + H2O <=> 6-Phospho-D-gluconate (R02035, EC 3.1.1.31). Catalysed by 6-phosphogluconolactonase: SOL1 (PICST_60598), SOL2 (PICST_82104).
Step 3: 6-Phospho-D-gluconate <=> D-Ribulose 5-phosphate. 6-Phospho-D-gluconate + NADP+ <=> D-Ribulose 5-phosphate + CO2 + NADPH + H+ (R01528, EC 1.1.1.44). Catalysed by 6-phosphogluconate dehydrogenase: GND1 (PICST_69500). Alternatively: 6-Phospho-D-gluconate + NAD+ <=> D-Ribulose 5-phosphate + CO2 + NADH + H+ (R10221, EC 1.1.1.343). Catalysed by 6-phosphogluconate dehydrogenase: GND1.
Step 4: D-Ribulose 5-phosphate <=> D-Xylulose 5-phosphate (R01529, EC 5.1.3.1). Catalysed by ribulose-phosphate 3-epimerase: RPE1 (PICST_50761).
Step 5: From the product of step 3: D-Ribulose 5-phosphate <=> D-Ribose 5-phosphate. D-Ribose 5-phosphate <=> D-Ribulose 5-phosphate (R01056, EC 5.3.1.6). Catalysed by ribose 5-phosphate isomerase A: RKI1 (PICST_76151); ribose 5-phosphate isomerase B: RPI1 (PICST_57049).
Step 6: D-Ribose 5-phosphate + D-Xylulose 5-phosphate <=> Sedoheptulose 7-phosphate + D-Glyceraldehyde 3-phosphate. Sedoheptulose 7-phosphate + D-Glyceraldehyde 3-phosphate <=> D-Ribose 5-phosphate + D-Xylulose 5-phosphate (R01641, EC 2.2.1.1). Catalysed by transketolase: TKT1 (PICST_67105).
Step 7: Sedoheptulose 7-phosphate + D-Glyceraldehyde 3-phosphate <=> D-Erythrose 4-phosphate + D-Fructose 6-phosphate (R08575, EC 2.2.1.2). Catalysed by transaldolase: TAL1 (PICST_74289).
Step 8: D-Erythrose 4-phosphate + D-Xylulose 5-phosphate <=> D-Fructose 6-phosphate + D-Glyceraldehyde 3-phosphate. D-Fructose 6-phosphate + D-Glyceraldehyde 3-phosphate <=> D-Erythrose 4-phosphate + D-Xylulose 5-phosphate (R01067, EC 2.2.1.1). Catalysed by transketolase: TKT1.
Step 9: D-Fructose 6-phosphate <=> alpha-D-Glucose 6-phosphate. alpha-D-Glucose 6-phosphate <=> D-Fructose 6-phosphate (R13199, EC 5.3.1.9). Catalysed by glucose-6-phosphate isomerase: PGI1 (PICST_84923).
Step 10: alpha-D-Glucose 6-phosphate <=> beta-D-Glucose 6-phosphate (R02739, EC 5.1.3.15, 5.3.1.9). Catalysed by glucose-6-phosphate 1-epimerase: PICST_85423; glucose-6-phosphate isomerase: PGI1.

Formaldehyde assimilation, xylulose monophosphate pathway (module M00344, complete in this genome):
Step 1: Formaldehyde <=> Glycerone. D-Xylulose 5-phosphate + Formaldehyde <=> D-Glyceraldehyde 3-phosphate + Glycerone (R01440, EC 2.2.1.3). Catalysed by dihydroxyacetone synthase: DHA1 (PICST_53327).
Step 2: Glycerone <=> Glycerone phosphate. ATP + Glycerone <=> ADP + Glycerone phosphate (R01011, EC 2.7.1.29). Catalysed by triose/dihydroxyacetone kinase / FAD-AMP lyase (cyclizing): DAK1.1 (PICST_31117), DAK1.2 (PICST_53027), DAK2 (PICST_57462).
Step 3: Glycerone phosphate <=> D-Fructose 1,6-bisphosphate. D-Fructose 1,6-bisphosphate <=> Glycerone phosphate + D-Glyceraldehyde 3-phosphate (R01068, EC 4.1.2.13). Catalysed by fructose-bisphosphate aldolase, class II: FBA1 (PICST_85951).
Step 4: D-Fructose 1,6-bisphosphate <=> D-Fructose 6-phosphate. D-Fructose 1,6-bisphosphate + H2O <=> D-Fructose 6-phosphate + Orthophosphate (R00762, EC 3.1.3.11). Catalysed by fructose-1,6-bisphosphatase I: FBP1 (PICST_51462).

Assimilatory sulfate reduction, sulfate => H2S (module M00176, complete in this genome):
Step 1: Sulfate <=> Adenylyl sulfate. ATP + Sulfate <=> Diphosphate + Adenylyl sulfate (R00529, EC 2.7.7.4). Catalysed by sulfate adenylyltransferase: MET3 (PICST_75451).
Step 2: Adenylyl sulfate <=> 3'-Phosphoadenylyl sulfate. ATP + Adenylyl sulfate <=> ADP + 3'-Phosphoadenylyl sulfate (R00509, EC 2.7.1.25). Catalysed by adenylylsulfate kinase: KAP1 (PICST_90976).
Step 3: 3'-Phosphoadenylyl sulfate <=> Sulfite. Thioredoxin + 3'-Phosphoadenylyl sulfate <=> Thioredoxin disulfide + Sulfite + Adenosine 3',5'-bisphosphate (R02021, EC 1.8.4.8). Catalysed by phosphoadenosine phosphosulfate reductase: PICST_49723.
Step 4: Sulfite <=> Hydrogen sulfide. Hydrogen sulfide + 3 NADP+ + 3 H2O <=> Sulfite + 3 NADPH + 3 H+ (R00858, EC 1.8.1.2). Catalysed by sulfite reductase (NADPH) flavoprotein alpha-component: PICST_83457; sulfite reductase (NADPH) hemoprotein beta-component: ECM17.1 (PICST_67906).

Reductive pentose phosphate cycle (Calvin cycle) (module M00165, partly present):
Step 1: CO2 + D-Ribulose 1,5-bisphosphate <=> 3-Phospho-D-glycerate. Reaction R00024. No gene is listed for this step.
Step 2: 3-Phospho-D-glycerate <=> 3-Phospho-D-glyceroyl phosphate. ATP + 3-Phospho-D-glycerate <=> ADP + 3-Phospho-D-glyceroyl phosphate (R01512, EC 2.7.2.3). Catalysed by phosphoglycerate kinase: PGK1 (PICST_78267).
Step 3: 3-Phospho-D-glyceroyl phosphate <=> D-Glyceraldehyde 3-phosphate. D-Glyceraldehyde 3-phosphate + Orthophosphate + NAD+ <=> 3-Phospho-D-glyceroyl phosphate + NADH + H+ (R01061, EC 1.2.1.12). Catalysed by glyceraldehyde 3-phosphate dehydrogenase (phosphorylating): TDH3 (PICST_76518), TDH2 (PICST_85794), TDH1 (PICST_87252).
Step 4: D-Glyceraldehyde 3-phosphate <=> Glycerone phosphate (R01015, EC 5.3.1.1). Catalysed by triosephosphate isomerase (TIM): TPI1 (PICST_91105).
Step 5: D-Glyceraldehyde 3-phosphate + Glycerone phosphate <=> D-Fructose 1,6-bisphosphate. Reaction R01068 (FBA1), as in step 3 of module M00344.
Step 6: D-Fructose 1,6-bisphosphate <=> D-Fructose 6-phosphate. Reaction R00762 (FBP1), as in step 4 of module M00344.
Step 7: D-Fructose 6-phosphate + D-Glyceraldehyde 3-phosphate <=> D-Erythrose 4-phosphate + D-Xylulose 5-phosphate. Reaction R01067 (TKT1), as in step 8 of module M00004.
Step 8: D-Erythrose 4-phosphate + Glycerone phosphate <=> Sedoheptulose 1,7-bisphosphate. Sedoheptulose 1,7-bisphosphate <=> Glycerone phosphate + D-Erythrose 4-phosphate (R01829, EC 4.1.2.13). Catalysed by fructose-bisphosphate aldolase, class II: FBA1.
Step 9: From the product of step 7: D-Erythrose 4-phosphate + D-Fructose 6-phosphate <=> Sedoheptulose 7-phosphate + D-Glyceraldehyde 3-phosphate. Reaction R08575 (TAL1), as in step 7 of module M00004.
Step 10: From the product of step 8: Sedoheptulose 1,7-bisphosphate <=> Sedoheptulose 7-phosphate. Reaction R01845. No gene is listed for this step.
Step 11: Sedoheptulose 7-phosphate + D-Glyceraldehyde 3-phosphate <=> D-Ribose 5-phosphate + D-Xylulose 5-phosphate. Reaction R01641 (TKT1), as in step 6 of module M00004.
Step 12: D-Ribose 5-phosphate <=> D-Ribulose 5-phosphate. Reaction R01056 (RKI1, RPI1), as in step 5 of module M00004.
Step 13: From the product of step 11: D-Xylulose 5-phosphate <=> D-Ribulose 5-phosphate. Reaction R01529 (RPE1), as in step 4 of module M00004.
Step 14: D-Ribulose 5-phosphate <=> D-Ribulose 1,5-bisphosphate. Reaction R01523. No gene is listed for this step.

C4-dicarboxylic acid cycle, phosphoenolpyruvate carboxykinase type (module M00170, partly present):
Step 1: Phosphoenolpyruvate <=> Oxaloacetate. Reaction R00345. No gene is listed for this step.
Step 2: Oxaloacetate <=> L-Aspartate. L-Aspartate + 2-Oxoglutarate <=> Oxaloacetate + L-Glutamate (R00355, EC 2.6.1.1). Catalysed by aspartate aminotransferase, cytoplasmic: AAT22 (PICST_51039), AAT2 (PICST_66059); aspartate aminotransferase, mitochondrial: AAT1 (PICST_80440).
Step 3: L-Aspartate <=> Oxaloacetate. Reaction R00355 (AAT22, AAT2, AAT1), as in step 2 of module M00170.
Step 4: Oxaloacetate <=> Phosphoenolpyruvate. ATP + Oxaloacetate <=> ADP + Phosphoenolpyruvate + CO2 (R00341, EC 4.1.1.49). Catalysed by phosphoenolpyruvate carboxykinase (ATP): PCK1 (PICST_71471).

Further reactions:
* Acetyl-CoA <=> Malonyl-CoA. ATP + Acetyl-CoA + HCO3- <=> ADP + Orthophosphate + Malonyl-CoA (R00742, EC 6.4.1.2). Catalysed by acetyl-CoA carboxylase / biotin carboxylase 1: ACC1 (PICST_81158).
* Succinate <=> Fumarate. Quinone + Succinate <=> Hydroquinone + Fumarate (R02164, EC 1.3.5.1). Catalysed by succinate dehydrogenase (ubiquinone) flavoprotein subunit: SDH1 (PICST_66251); succinate dehydrogenase (ubiquinone) iron-sulfur subunit: SDH2 (PICST_50416); succinate dehydrogenase (ubiquinone) cytochrome b560 subunit: SDH6 (PICST_35527); succinate dehydrogenase (ubiquinone) membrane anchor subunit: SDH5 (PICST_35330), SDH4 (PICST_90476).
* Fumarate <=> (S)-Malate. (S)-Malate <=> Fumarate + H2O (R01082, EC 4.2.1.2). Catalysed by fumarate hydratase, class II: FUM2 (PICST_74587), FUM1 (PICST_85745).
* Acetoacetyl-CoA <=> Acetyl-CoA. 2 Acetyl-CoA <=> CoA + Acetoacetyl-CoA (R00238, EC 2.3.1.9). Catalysed by acetyl-CoA C-acetyltransferase: ERG10 (PICST_31707), THIA (PICST_67034).
* Pyruvate <=> Oxaloacetate. ATP + Pyruvate + HCO3- <=> ADP + Orthophosphate + Oxaloacetate (R00344, EC 6.4.1.1). Catalysed by pyruvate carboxylase: PYC1 (PICST_90975).
* Oxaloacetate <=> (S)-Malate. (S)-Malate + NAD+ <=> Oxaloacetate + NADH + H+ (R00342, EC 1.1.1.37). Catalysed by malate dehydrogenase: MDHM (PICST_40132), MDH1 (PICST_66451), MDH2 (PICST_78343).
* 2-Oxoglutarate <=> Isocitrate. Isocitrate + NADP+ <=> 2-Oxoglutarate + CO2 + NADPH + H+ (R00267, EC 1.1.1.42). Catalysed by isocitrate dehydrogenase: IDP2 (PICST_43870), IDP1 (PICST_72104).
* Isocitrate <=> cis-Aconitate. Isocitrate <=> cis-Aconitate + H2O (R01900, EC 4.2.1.3). Catalysed by aconitate hydratase: ACO1 (PICST_85181), ACO2 (PICST_90724).
* cis-Aconitate <=> Citrate. Citrate <=> cis-Aconitate + H2O (R01325, EC 4.2.1.3). Catalysed by aconitate hydratase: ACO1, ACO2.
* 2-Oxoglutarate + Acetyl-CoA <=> (R)-2-Hydroxybutane-1,2,4-tricarboxylate. Acetyl-CoA + H2O + 2-Oxoglutarate <=> (R)-2-Hydroxybutane-1,2,4-tricarboxylate + CoA (R00271, EC 2.3.3.14). Catalysed by homocitrate synthase: LYS21 (PICST_28701), LYS22 (PICST_89386).
* (R)-2-Hydroxybutane-1,2,4-tricarboxylate <=> (Z)-But-1-ene-1,2,4-tricarboxylate. (R)-2-Hydroxybutane-1,2,4-tricarboxylate <=> (Z)-But-1-ene-1,2,4-tricarboxylate + H2O (R03444, EC 4.2.1.-). Catalysed by homoaconitase: ACO2.
* (Z)-But-1-ene-1,2,4-tricarboxylate <=> Homoisocitrate. Homoisocitrate <=> (Z)-But-1-ene-1,2,4-tricarboxylate + H2O (R04371, EC 4.2.1.36). Catalysed by homoaconitate hydratase: LYS4 (PICST_88705).
* Homoisocitrate <=> 2-Oxoadipate. Homoisocitrate + NAD+ <=> 2-Oxoadipate + CO2 + NADH + H+ (R01934, EC 1.1.1.87). Catalysed by homoisocitrate dehydrogenase: LYS12 (PICST_50442).
* Oxaloacetate + Acetyl-CoA <=> Citrate. Citrate + CoA <=> Acetyl-CoA + H2O + Oxaloacetate (R00351, EC 2.3.3.1). Catalysed by citrate synthase: CIT1 (PICST_85554).
* Isocitrate <=> Oxalosuccinate. Isocitrate + NADP+ <=> Oxalosuccinate + NADPH + H+ (R01899, EC 1.1.1.42). Catalysed by isocitrate dehydrogenase: IDP2, IDP1.
* Oxalosuccinate <=> 2-Oxoglutarate. Oxalosuccinate <=> 2-Oxoglutarate + CO2 (R00268, EC 1.1.1.42). Catalysed by isocitrate dehydrogenase: IDP2, IDP1.
* 2-Oxoglutarate <=> L-Glutamate. L-Glutamate + NADP+ + H2O <=> 2-Oxoglutarate + Ammonia + NADPH + H+ (R00248, EC 1.4.1.4). Catalysed by glutamate dehydrogenase (NADP+): GDH3 (PICST_82969).
* 5-Oxopentanoate <=> Glutarate. 5-Oxopentanoate + NAD+ + H2O <=> Glutarate + NADH + H+ (R02401, EC 1.2.1.20). Catalysed by succinate-semialdehyde dehydrogenase / glutarate-semialdehyde dehydrogenase: UGA2 (PICST_40468).
* Glycine <=> L-Serine. 5,10-Methylenetetrahydrofolate + Glycine + H2O <=> Tetrahydrofolate + L-Serine (R00945, EC 2.1.2.1). Catalysed by glycine hydroxymethyltransferase: SHM2 (PICST_67292), SHM1 (PICST_78806).
* L-Serine <=> Hydroxypyruvate. L-Serine + Glyoxylate <=> Hydroxypyruvate + Glycine (R00588, EC 2.6.1.45). Catalysed by alanine-glyoxylate transaminase / serine-glyoxylate transaminase / serine-pyruvate transaminase: PICST_44075.
* Hydroxypyruvate <=> D-Glycerate. D-Glycerate + NAD+ <=> Hydroxypyruvate + NADH + H+ (R01388, EC 1.1.1.26). Catalysed by glyoxylate reductase: MDH97 (PICST_31562).
* 2-Phospho-D-glycerate <=> Phosphoenolpyruvate. 2-Phospho-D-glycerate <=> Phosphoenolpyruvate + H2O (R00658, EC 4.2.1.11). Catalysed by enolase 1/2/3: ENO1 (PICST_70720).
* Pyruvate <=> L-Alanine. L-Alanine + 2-Oxoglutarate <=> Pyruvate + L-Glutamate (R00258, EC 2.6.1.2). Catalysed by alanine transaminase: ALA2 (PICST_70108).
* Acetate <=> Acetyl-CoA. ATP + Acetate + CoA <=> AMP + Diphosphate + Acetyl-CoA (R00235, EC 6.2.1.1). Catalysed by acetyl-CoA synthetase: ACS2 (PICST_79135), ACS1 (PICST_89873).
* Formate + Tetrahydrofolate <=> 10-Formyltetrahydrofolate. Tetrahydrofolate + Formate + ATP <=> ADP + Orthophosphate + 10-Formyltetrahydrofolate (R00943, EC 6.3.4.3). Catalysed by methylenetetrahydrofolate dehydrogenase (NADP+) / methenyltetrahydrofolate cyclohydrolase / formyltetrahydrofolate synthetase: MIS1 (PICST_80013), ADE3 (PICST_88119).
* 10-Formyltetrahydrofolate <=> 5,10-Methenyltetrahydrofolate. 5,10-Methenyltetrahydrofolate + H2O <=> 10-Formyltetrahydrofolate + H+ (R01655, EC 3.5.4.9). Catalysed by methylenetetrahydrofolate dehydrogenase (NADP+) / methenyltetrahydrofolate cyclohydrolase / formyltetrahydrofolate synthetase: MIS1, ADE3.
* 5,10-Methenyltetrahydrofolate <=> 5,10-Methylenetetrahydrofolate. 5,10-Methylenetetrahydrofolate + NADP+ <=> 5,10-Methenyltetrahydrofolate + NADPH (R01220, EC 1.5.1.5). Catalysed by methylenetetrahydrofolate dehydrogenase (NADP+) / methenyltetrahydrofolate cyclohydrolase / formyltetrahydrofolate synthetase: MIS1, ADE3.
* (2R)-3-Sulfolactate <=> 3-Sulfopyruvate. (2R)-3-Sulfolactate + NAD+ <=> 3-Sulfopyruvate + NADH + H+ (R07136, EC 1.1.1.37). Catalysed by malate dehydrogenase: MDHM, MDH1, MDH2.
* L-Aspartate <=> 4-Phospho-L-aspartate. ATP + L-Aspartate <=> ADP + 4-Phospho-L-aspartate (R00480, EC 2.7.2.4). Catalysed by aspartate kinase: HOM3 (PICST_69242).
* 4-Phospho-L-aspartate <=> L-Aspartate 4-semialdehyde. L-Aspartate 4-semialdehyde + Orthophosphate + NADP+ <=> 4-Phospho-L-aspartate + NADPH + H+ (R02291, EC 1.2.1.11). Catalysed by aspartate-semialdehyde dehydrogenase: HOM2 (PICST_89195).
* 3-Oxopropanoate <=> Acetyl-CoA. 3-Oxopropanoate + CoA + NAD+ <=> Acetyl-CoA + CO2 + NADH + H+ (R00705, EC 1.2.1.18, 1.2.1.27). Catalysed by malonate-semialdehyde dehydrogenase (acetylating) / methylmalonate-semialdehyde dehydrogenase: ALD6 (PICST_80168).
* 3-Oxopropanoate <=> Acetyl-CoA. 3-Oxopropanoate + CoA + NADP+ <=> Acetyl-CoA + CO2 + NADPH + H+ (R00706, EC 1.2.1.18). Catalysed by malonate-semialdehyde dehydrogenase (acetylating) / methylmalonate-semialdehyde dehydrogenase: ALD6.
* D-Fructose 6-phosphate <=> D-Fructose 1,6-bisphosphate. ATP + D-Fructose 6-phosphate <=> ADP + D-Fructose 1,6-bisphosphate (R00756, EC 2.7.1.11). Catalysed by 6-phosphofructokinase 1: PFK2 (PICST_66973), PFK1 (PICST_70563).
* Catechol <=> cis,cis-Muconate. Catechol + Oxygen <=> cis,cis-Muconate (R00817, EC 1.13.11.1). Catalysed by catechol 1,2-dioxygenase: HDQ2 (PICST_52208).
* Acetaldehyde <=> Acetate. Acetaldehyde + NAD+ + H2O <=> Acetate + NADH + H+ (R00710, EC 1.2.1.3). Catalysed by aldehyde dehydrogenase (NAD+): ALD7 (PICST_28221), ALD5 (PICST_29563), ALD2 (PICST_63844).
* Glycolate <=> Glyoxylate. Glycolate + NAD+ <=> Glyoxylate + NADH + H+ (R00717, EC 1.1.1.26). Catalysed by glyoxylate reductase: MDH97.
* 3-Hydroxypropanoate <=> 3-Oxopropanoate. 3-Hydroxypropanoate + NAD+ <=> 3-Oxopropanoate + NADH + H+ (R01608, EC 1.1.1.59). Catalysed by 3-hydroxyisobutyrate/3-hydroxypropionate dehydrogenase: HIB1 (PICST_35865).
* Succinate <=> Succinyl-CoA. ITP + Succinate + CoA <=> IDP + Orthophosphate + Succinyl-CoA (R00727, EC 6.2.1.4). Catalysed by succinyl-CoA synthetase alpha subunit: LSC1 (PICST_69303); succinyl-CoA synthetase beta subunit: LSC2 (PICST_66961).
* (S)-Malate <=> Glyoxylate. (S)-Malate + CoA <=> Acetyl-CoA + H2O + Glyoxylate (R00472, EC 2.3.3.9). Catalysed by malate synthase: MLS1.1 (PICST_53620), MLS1.2 (PICST_90814).
* Pyruvate <=> Phosphoenolpyruvate. ATP + Pyruvate <=> ADP + Phosphoenolpyruvate (R00200, EC 2.7.1.40). Catalysed by pyruvate kinase: PYK1 (PICST_83166).
* Pyruvate <=> Acetyl-CoA. Pyruvate + CoA + NAD+ <=> Acetyl-CoA + CO2 + NADH + H+ (R00209, EC 1.2.1.104). Catalysed by pyruvate dehydrogenase E1 component subunit alpha: PDA1 (PICST_80322); pyruvate dehydrogenase E1 component subunit beta: PDB1 (PICST_68238); dihydrolipoyl dehydrogenase: LPD1 (PICST_36951); pyruvate dehydrogenase E2 component (dihydrolipoyllysine-residue acetyltransferase): LAT1 (PICST_82614).
* Succinate semialdehyde <=> Succinate. Succinate semialdehyde + NAD+ + H2O <=> Succinate + NADH + H+ (R00713, EC 1.2.1.16). Catalysed by succinate-semialdehyde dehydrogenase / glutarate-semialdehyde dehydrogenase: UGA2.
* Succinate semialdehyde <=> Succinate. Succinate semialdehyde + NADP+ + H2O <=> Succinate + NADPH + H+ (R00714, EC 1.2.1.16, 1.2.1.79). Catalysed by succinate-semialdehyde dehydrogenase / glutarate-semialdehyde dehydrogenase: UGA2.
* 4-Methylcatechol <=> 3-Methyl-cis,cis-hexadienedioate. 4-Methylcatechol + Oxygen <=> 3-Methyl-cis,cis-hexadienedioate (R05299, EC 1.13.11.1). Catalysed by catechol 1,2-dioxygenase: HDQ2.
* L-Glutamate <=> L-Glutamine. 2 L-Glutamate + NAD+ <=> L-Glutamine + 2-Oxoglutarate + NADH + H+ (R00093, EC 1.4.1.14). Catalysed by glutamate synthase (NADH): GLT1 (PICST_87428).
* L-Glutamate <=> 2-Oxoglutarate. L-Glutamate + NAD+ + H2O <=> 2-Oxoglutarate + Ammonia + NADH + H+ (R00243, EC 1.4.1.2). Catalysed by glutamate dehydrogenase: GDH2 (PICST_78004).
* 2-Oxoglutarate <=> Succinyl-CoA. 2-Oxoglutarate + CoA + NAD+ <=> Succinyl-CoA + CO2 + NADH + H+ (R08549, EC 1.2.1.105). Catalysed by 2-oxoglutarate dehydrogenase E1 component: KGD1 (PICST_79721); dihydrolipoyl dehydrogenase: LPD1; 2-oxoglutarate dehydrogenase E2 component (dihydrolipoamide succinyltransferase): KGD2 (PICST_68297).
* L-Glutamate <=> 4-Aminobutanoate. L-Glutamate <=> 4-Aminobutanoate + CO2 (R00261, EC 4.1.1.15). Catalysed by glutamate decarboxylase: DCE1 (PICST_40180), GAD2 (PICST_55334).
* 4-Aminobutanoate <=> Succinate semialdehyde. 4-Aminobutanoate + 2-Oxoglutarate <=> Succinate semialdehyde + L-Glutamate (R01648, EC 2.6.1.19). Catalysed by 4-aminobutyrate aminotransferase / (S)-3-amino-2-methylpropionate transaminase: UGA1.2 (PICST_46781), UGA1.1 (PICST_54153).
* L-Glutamate <=> L-Glutamyl-tRNA(Glu). tRNA(Glu) + L-Glutamate + ATP <=> L-Glutamyl-tRNA(Glu) + Diphosphate + AMP (R05578, EC 6.1.1.17). Catalysed by glutamyl-tRNA synthetase: MSE1 (PICST_57984), SYE1 (PICST_89978).
* 5-Aminolevulinate <=> Porphobilinogen. 2 5-Aminolevulinate <=> Porphobilinogen + 2 H2O (R00036, EC 4.2.1.24). Catalysed by porphobilinogen synthase: PICST_54024.
